Valine, leucine and isoleucine biosynthesis in Shewanella woodyi (strain ATCC 51908 / MS32)
Subsystem of Path2Models BMID000000141106, a genome-scale metabolic model of Shewanella woodyi (strain ATCC 51908 / MS32). It holds 24 reactions and 28 genes.
The model assigns no subsystems; reactions are grouped by the KEGG pathway of their KEGG reaction, so a group may be only a fragment of its pathway. Arrows are two-way because the pipeline did not curate directions.

1. R03898, EC 4.2.1.35
   H2O + citraconate(2-) <=> D-erythro-3-methylmalate(2-)  (intracellular)
   Genes: Swoo_4547 or Swoo_4548

2. (2R,3S)-3-methylmalate:NAD+ oxidoreductase, EC 1.1.1.85, 1.1.1.n5
   NADH(2-) + CO(2) + 2-oxobutanoate <=> D-erythro-3-methylmalate(2-) + NAD(+)  (intracellular)
   Genes: Swoo_4549

3. L-leucine:NAD+ oxidoreductase (deaminating), EC 1.4.1.9
   H(+) + NADH(2-) + NH4(+) + 4-methyl-2-oxopentanoate <=> L-leucine zwitterion + H2O + NAD(+)  (intracellular)
   Genes: Swoo_2710 or Swoo_0406 or Swoo_0444

4. L-Leucine:2-oxoglutarate aminotransferase, EC 2.6.1.42, 2.6.1.6, 2.6.1.67
   4-methyl-2-oxopentanoate + L-glutamate <=> L-leucine zwitterion + 2-oxoglutarate  (intracellular)
   Genes: Swoo_0406 or Swoo_0444 or Swoo_2710 or MetaCyc_GI2C_457_MONOMER or MetaCyc_GI2C_419_MONOMER

5. L-Valine:2-oxoglutarate aminotransferase, EC 2.6.1.42, 2.6.1.6
   3-methyl-2-oxobutanoate + L-glutamate <=> L-valine zwitterion + 2-oxoglutarate  (intracellular)
   Genes: Swoo_0406 or Swoo_0444 or Swoo_2267 or Swoo_2710 or Swoo_3063 or MetaCyc_GI2C_457_MONOMER or MetaCyc_GI2C_419_MONOMER

6. L-Isoleucine:2-oxoglutarate aminotransferase, EC 2.6.1.42, 2.6.1.67
   2-oxoglutarate + L-isoleucine zwitterion <=> (S)-3-methyl-2-oxovalerate + L-glutamate  (intracellular)
   Genes: Swoo_0406 or Swoo_0444 or Swoo_2710 or MetaCyc_GI2C_457_MONOMER or MetaCyc_GI2C_419_MONOMER

7. (R)-2,3-Dihydroxy-3-methylpentanoate hydro-lyase, EC 4.2.1.9
   H2O + (S)-3-methyl-2-oxovalerate <=> (2R,3R)-2,3-dihydroxy-3-methylpentanoate  (intracellular)
   Genes: Swoo_0445 or MetaCyc_GI2C_458_MONOMER

8. (R)-2,3-Dihydroxy-3-methylpentanoate:NADP+ oxidoreductase (isomerizing), EC 1.1.1.86
   H(+) + (R)-3-hydroxy-3-methyl-2-oxopentanoate + NADPH <=> (2R,3R)-2,3-dihydroxy-3-methylpentanoate + NADP(+)  (intracellular)
   Genes: Swoo_0441

9. (R)-2,3-Dihydroxy-3-methylbutanoate:NADP+ oxidoreductase (isomerizing), EC 1.1.1.86
   H(+) + 3-hydroxy-3-methyl-2-oxobutanoate + NADPH <=> NADP(+) + 2,3-dihydroxy-3-methylbutanoate  (intracellular)
   Genes: Swoo_0441

10. 2,3-Dihydroxy-3-methylbutanoate hydro-lyase, EC 4.2.1.9
   2,3-dihydroxy-3-methylbutanoate <=> H2O + 3-methyl-2-oxobutanoate  (intracellular)
   Genes: Swoo_0445 or MetaCyc_GI2C_458_MONOMER

11. acetyl-CoA:3-methyl-2-oxobutanoate C-acetyltransferase (thioester-hydrolysing, carboxymethyl-forming), EC 2.3.3.13, 4.1.3.12
   H2O + acetyl-CoA(4-) + 3-methyl-2-oxobutanoate <=> H(+) + CoA + (2S)-2-isopropylmalate(2-)  (intracellular)
   Genes: Swoo_4550 or MetaCyc_GI2C_4700_MONOMER

12. 2-Isopropylmalate hydro-lyase, EC 4.2.1.33
   (2S)-2-isopropylmalate(2-) <=> 2-isopropylmaleate(2-) + H2O  (intracellular)
   Genes: Swoo_4547 or Swoo_4548 or MetaCyc_GI2C_4698_MONOMER

13. 3-Isopropylmalate hydro-lyase, EC 4.2.1.33
   (2R,3S)-3-isopropylmalate(2-) <=> 2-isopropylmaleate(2-) + H2O  (intracellular)
   Genes: Swoo_4547 or Swoo_4548 or MetaCyc_GI2C_4697_MONOMER or MetaCyc_GI2C_4698_MONOMER

14. L-Valine:pyruvate aminotransferase, EC 2.6.1.66
   3-methyl-2-oxobutanoate + L-alanine zwitterion <=> L-valine zwitterion + pyruvate  (intracellular)
   Genes: Swoo_2267 or Swoo_3063 or Swoo_0406 or Swoo_0444 or Swoo_2710 or MetaCyc_GI2C_3161_MONOMER

15. pyruvate:2-oxobutanoate acetaldehydetransferase (decarboxylating), EC 2.2.1.6, 4.1.3.18
   H(+) + 2-oxobutanoate + pyruvate <=> (S)-2-hydroxy-2-ethyl-3-oxobutanoate + CO(2)  (intracellular)
   Genes: Swoo_0442 or Swoo_0443 or Swoo_1954 or Swoo_1955 or MetaCyc_GI2C_455_MONOMER or MetaCyc_GI2C_2000_MONOMER or MetaCyc_GI2C_2001_MONOMER

16. (S)-2-Aceto-2-hydroxybutanoate:NADP+ oxidoreductase (isomerizing), EC 1.1.1.86, 5.4.99.3
   (S)-2-hydroxy-2-ethyl-3-oxobutanoate <=> (R)-3-hydroxy-3-methyl-2-oxopentanoate  (intracellular)
   Genes: Swoo_0441

17. pyruvate:pyruvate acetaldehydetransferase (decarboxylating), EC 2.2.1.6, 4.1.3.18
   H(+) + 2 pyruvate <=> CO(2) + 2-acetyllactate  (intracellular)
   Genes: Swoo_0442 or Swoo_0443 or Swoo_1954 or Swoo_1955 or MetaCyc_GI2C_455_MONOMER or MetaCyc_GI2C_2000_MONOMER or MetaCyc_GI2C_2001_MONOMER

18. 2-Acetolactate methylmutase, EC 1.1.1.86, 5.4.99.3
   3-hydroxy-3-methyl-2-oxobutanoate <=> 2-acetyllactate  (intracellular)
   Genes: Swoo_0441

19. R01652, EC 1.1.1.85
   H(+) + (2S)-2-isopropyl-3-oxosuccinate(2-) <=> CO(2) + 4-methyl-2-oxopentanoate  (intracellular)
   Genes: Swoo_4549

20. L-Valine:NAD+ oxidoreductase(deaminating), EC 1.4.1.23, 1.4.1.9
   H(+) + NADH(2-) + NH4(+) + 3-methyl-2-oxobutanoate <=> L-valine zwitterion + H2O + NAD(+)  (intracellular)
   Genes: Swoo_2710 or Swoo_0406 or Swoo_0444 or Swoo_2267 or Swoo_3063

21. 3-Isopropylmalate:NAD+ oxidoreductase, EC 1.1.1.85
   H(+) + NADH(2-) + (2S)-2-isopropyl-3-oxosuccinate(2-) <=> NAD(+) + (2R,3S)-3-isopropylmalate(2-)  (intracellular)
   Genes: Swoo_4549 or MetaCyc_GI2C_4699_MONOMER

22. L-Isoleucine:NAD+ oxidoreductase(deaminating), EC 1.4.1.9
   H2O + L-isoleucine zwitterion + NAD(+) <=> H(+) + NADH(2-) + NH4(+) + (S)-3-methyl-2-oxovalerate  (intracellular)
   Genes: Swoo_2710 or Swoo_0406 or Swoo_0444

23. L-threonine ammonia-lyase (2-oxobutanoate-forming), EC 4.3.1.19
   NH4(+) + 2-oxobutanoate <=> L-threonine zwitterion  (intracellular)
   Genes: Swoo_0446 or MetaCyc_GI2C_459_MONOMER

24. (R)-2-Methylmalate hydro-lyase, EC 4.2.1.35
   H2O + citraconate(2-) <=> D-citramalate(2-)  (intracellular)
   Genes: Swoo_4547 or Swoo_4548